Path2Models BMID000000142147: Reactions with no subsystem
Organism: Mycoplasma bovis HB0801
4 reactions and 4 genes.

1. pyruvate:NAD+ 2-oxidoreductase (CoA-acetylating), EC 1.2.1.-, 1.2.1.51, 1.2.4.1, 1.8.1.4, 2.3.1.12
   CoA + pyruvate + NAD(+) <=> NADH(2-) + CO(2) + acetyl-CoA(4-)  (intracellular)
   Genes: Mbov_0102 or Mbov_0103 or Mbov_0105 or Mbov_0106

2. 2-Oxoglutarate dehydrogenase complex, EC 1.2.1.52, 1.2.4.2, 1.8.1.4, 2.3.1.61
   CoA + 2-oxoglutarate + NAD(+) <=> NADH(2-) + CO(2) + succinyl-CoA(5-)  (intracellular)
   Genes: Mbov_0106

3. 2-oxoglutarate:[dihydrolipoyllysine-residue succinyltransferase]-lipoyllysine 2-oxidoreductase (decarboxylating, acceptor-succinylating), EC 1.2.4.2
   2 H(+) + 2-oxoglutarate + Enzyme N6-(lipoyl)lysine <=> CO(2) + [Dihydrolipoyllysine-residue succinyltransferase] S-succinyldihydrolipoyllysine  (intracellular)
   Genes: Mbov_0106

4. BIOMASS_REACTION
   glycine + L-tyrosine zwitterion + L-aspartate(1-) + L-lysinium(1+) + L-threonine zwitterion + L-isoleucine zwitterion + L-leucine zwitterion + L-valine zwitterion + L-argininium(1+) + L-asparagine zwitterion + glutamate(1-) + L-glutamine zwitterion + L-proline + L-histidine zwitterion + L-alanine zwitterion + L-serine + L-cysteine zwitterion + L-methionine zwitterion + L-phenylalanine + L-tryptophan zwitterion + AMP + GMP(3-) + CMP + UMP(2-) + dAMP + dGMP(2-) + dCMP(2-) + dTMP + glycogen + ATP => ADP + phosphate + biomass  (biomass)

Genes: Mbov_0102, Mbov_0103, Mbov_0105, Mbov_0106